A KEGG organism pathway
Organism: Bacillus anthracis A16 (Prokaryotes > Bacteria > Bacilli > Bacillus)
The steps and any description are KEGG's general ones. This genome's genes are matched to them by orthology.
Only part of this genome's gene assignments is listed here.

Reactions
1-Hydroxymethylnaphthalene => 1-Naphthaldehyde. 1-Hydroxymethylnaphthalene + NAD+ <=> 1-Naphthaldehyde + NADH + H+ (R06917, EC 1.1.1.1). Catalysed by S-(hydroxymethyl)glutathione dehydrogenase / alcohol dehydrogenase: A16_31580; acetaldehyde dehydrogenase / alcohol dehydrogenase: A16_45970; alcohol dehydrogenase, propanol-preferring: A16_23040.
(2-Naphthyl)methanol => 2-Naphthaldehyde. (2-Naphthyl)methanol + NAD+ <=> 2-Naphthaldehyde + NADH + H+ (R06927, EC 1.1.1.1). Catalysed by S-(hydroxymethyl)glutathione dehydrogenase / alcohol dehydrogenase: A16_31580; acetaldehyde dehydrogenase / alcohol dehydrogenase: A16_45970; alcohol dehydrogenase, propanol-preferring: A16_23040.

The pathway described above: Naphthalene degradation - Bacillus anthracis A16
KEGG pathway bant00626
Class: Metabolism > Xenobiotics biodegradation and metabolism
